Pyrimidine metabolism in Lactobacillus gallinarum
Subsystem of Lactobacillus gallinarum strain An153 (Tjmoutinho/Lactobacillus), a genome-scale metabolic model of Lactobacillus gallinarum. It holds 36 reactions and 33 genes.
The model file names no subsystems; reactions are grouped by the subsystem or pathway that their identifiers have in BiGG, VMH, KEGG or MetaCyc, so a group may be only a fragment of its pathway.

1. ATP:CMP phosphotransferase, EC 2.7.4.14, 2.7.4.25
   ATP + CMP + H+ <=> ADP + CDP  (cytosol)
   Genes: 52242_._5_._peg_._1675

2. 2'-Deoxycytidine diphosphate:oxidized-thioredoxin 2'-oxidoreductase, EC 1.17.4.1
   CDP + trdrd => H2O + dCDP + trdox  (cytosol)
   Genes: 52242_._5_._peg_._1358 and 52242_._5_._peg_._1359

3. ATP:dCMP phosphotransferase, EC 2.7.4.14, 2.7.4.25
   ATP + H+ + dCMP <=> ADP + dCDP  (cytosol)
   Genes: 52242_._5_._peg_._1675

4. NADPH:oxidized-thioredoxin oxidoreductase, EC 1.6.4.5, 1.8.1.9
   NADPH + H+ + trdox <=> NADP + trdrd  (cytosol)
   Genes: 52242_._5_._peg_._1069 or 52242_._5_._peg_._954

5. 2'-Deoxyuridine 5'-triphosphate:oxydized-thioredoxin 2'-oxidoreductase, EC 1.17.4.2
   CTP + trdrd => H2O + dCTP + trdox  (cytosol)
   Genes: 52242_._5_._peg_._627

6. 2'-Deoxyuridine 5'-triphosphate:oxydized-thioredoxin 2'-oxidoreductase, EC 1.17.4.2
   UTP + trdrd => H2O + dUTP + trdox  (cytosol)
   Genes: 52242_._5_._peg_._627

7. dUTP nucleotidohydrolase, EC 3.6.1.19, 3.6.1.23
   H2O + dUTP => PPi + 2 H+ + dUMP  (cytosol)
   Genes: 52242_._5_._peg_._1160

8. ATP:deoxyuridine 5'-phosphotransferase, EC 2.7.1.21
   ATP + Deoxyuridine <=> ADP + H+ + dUMP  (cytosol)
   Genes: 52242_._5_._peg_._849

9. ATP:dUMP phosphotransferase, EC 2.7.4.4, 2.7.4.9
   ATP + H+ + dUMP <=> ADP + dUDP  (cytosol)
   Genes: 52242_._5_._peg_._701

10. 5,10-Methylenetetrahydrofolate:dUMP C-methyltransferase, EC 2.1.1.45
   5-10-Methylenetetrahydrofolate + dUMP => dTMP + Dihydrofolate  (cytosol)
   Genes: 52242_._5_._peg_._1807

11. ATP:thymidine 5'-phosphotransferase, EC 2.7.1.21
   ATP + Thymidine <=> ADP + H+ + dTMP  (cytosol)
   Genes: 52242_._5_._peg_._849

12. ATP:dTMP phosphotransferase, EC 2.7.4.12, 2.7.4.13, 2.7.4.9
   ATP + H+ + dTMP <=> ADP + dTDP  (cytosol)
   Genes: 52242_._5_._peg_._1128

13. 2'-Deoxyuridine 5'-diphosphate:oxidized-thioredoxin 2'-oxidoreductase, EC 1.17.4.1
   UDP + trdrd => H2O + dUDP + trdox  (cytosol)
   Genes: 52242_._5_._peg_._1358 and 52242_._5_._peg_._1359

14. dCMP aminohydrolase, EC 3.5.4.12
   H2O + H+ + dCMP => NH3 + dUMP  (cytosol)
   Genes: 52242_._5_._peg_._2084

15. Orotidine-5'-phosphate:diphosphate phospho-alpha-D-ribosyl-transferase, EC 2.4.2.10
   PRPP + Orotate => PPi + H+ + Orotidylic acid  (cytosol)
   Genes: 52242_._5_._peg_._665

16. orotidine-5'-phosphate carboxy-lyase (UMP-forming), EC 4.1.1.23
   H+ + Orotidylic acid => CO2 + UMP  (cytosol)
   Genes: 52242_._5_._peg_._666

17. GTP:uridine 5'-phosphotransferase, EC 2.7.1.48
   GTP + Uridine <=> GDP + H+ + UMP  (cytosol)
   Genes: 52242_._5_._peg_._1994

18. ATP:UMP phosphotransferase, EC 2.7.4.14, 2.7.4.22, 2.7.4.4
   ATP + H+ + UMP <=> ADP + UDP  (cytosol)
   Genes: 52242_._5_._peg_._1194 or 52242_._5_._peg_._701

19. ATP:uridine 5'-phosphotransferase, EC 2.7.1.48
   ATP + Uridine <=> ADP + H+ + UMP  (cytosol)
   Genes: 52242_._5_._peg_._1994

20. ITP:uridine 5'-phosphotransferase, EC 2.7.1.48
   ITP + Uridine <=> H+ + IDP + UMP  (cytosol)
   Genes: 52242_._5_._peg_._1994

21. ITP:cytidine 5'-phosphotransferase, EC 2.7.1.48
   ITP + Cytidine <=> CMP + H+ + IDP  (cytosol)
   Genes: 52242_._5_._peg_._1675

22. (S)-Dihydroorotate amidohydrolase, EC 3.5.2.3
   H2O + S-Dihydroorotate <=> H+ + N-Carbamoyl-L-aspartate  (cytosol)
   Genes: 52242_._5_._peg_._670

23. GTP:cytidine 5'-phosphotransferase, EC 2.7.1.-, 2.7.1.48
   GTP + Cytidine <=> GDP + CMP + H+  (cytosol)
   Genes: 52242_._5_._peg_._1994

24. 2',3'-Cyclic CMP 3'-nucleotidohydrolase, EC 3.1.4.16
   H2O + 2',3'-Cyclic CMP => H+ + 3'-CMP  (cytosol)
   Genes: 52242_._5_._peg_._1688

25. 2',3'-Cyclic UMP 3'-nucleotidohydrolase, EC 3.1.4.16
   H2O + 2',3'-Cyclic UMP => H+ + 3'-UMP  (cytosol)
   Genes: 52242_._5_._peg_._1688

26. UTP:L-glutamine amido-ligase (ADP-forming), EC 6.3.4.2
   H2O + ATP + L-Glutamine + UTP => ADP + Phosphate + L-Glutamate + CTP + 2 H+  (cytosol)
   Genes: 52242_._5_._peg_._2102

27. UTP:ammonia ligase(ADP-forming), EC 6.3.4.2
   ATP + NH3 + UTP <=> ADP + Phosphate + CTP + 2 H+  (cytosol)
   Genes: 52242_._5_._peg_._2102

28. hydrogen-carbonate:L-glutamine amido-ligase (ADP-forming, carbamate-phosphorylating), EC 6.3.5.5
   H2O + 2 ATP + L-Glutamine + H2CO3 => 2 ADP + Phosphate + L-Glutamate + 2 H+ + Carbamoylphosphate  (cytosol)
   Genes: (52242_._5_._peg_._1469 or 52242_._5_._peg_._671) and (52242_._5_._peg_._1470 or 52242_._5_._peg_._672)

29. Carbamoyl-phosphate:L-aspartate carbamoyltransferase, EC 2.1.3.2
   L-Aspartate + Carbamoylphosphate => Phosphate + H+ + N-Carbamoyl-L-aspartate  (cytosol)
   Genes: 52242_._5_._peg_._669

30. ATP:cytidine 5'-phosphotransferase, EC 2.7.1.-, 2.7.1.213, 2.7.1.48
   ATP + Cytidine <=> ADP + CMP + H+  (cytosol)
   Genes: 52242_._5_._peg_._1994

31. UTP:cytidine 5'-phosphotransferase, EC 2.7.1.48
   UTP + Cytidine <=> UDP + CMP + H+  (cytosol)
   Genes: 52242_._5_._peg_._1994

32. Deoxycytidine aminohydrolase, EC 3.5.4.14, 3.5.4.5
   H2O + H+ + Deoxycytidine => NH3 + Deoxyuridine  (cytosol)
   Genes: 52242_._5_._peg_._694

33. Cytidine aminohydrolase, EC 3.5.4.5
   H2O + H+ + Cytidine => NH3 + Uridine  (cytosol)
   Genes: 52242_._5_._peg_._694

34. Uridine:phosphate alpha-D-ribosyltransferase, EC 2.4.2.2, 2.4.2.3
   Phosphate + Uridine <=> Uracil + Ribose 1-phosphate  (cytosol)
   Genes: 52242_._5_._peg_._981 or 52242_._5_._peg_._983

35. uracil hydro-lyase (adding D-ribose 5-phosphate;pseudouridine-5'-phosphate-forming), EC 3.2.-.-, 4.2.1.70
   Uracil + ribose-5-phosphate => H2O + Pseudouridine 5'-phosphate  (cytosol)
   Genes: 52242_._5_._peg_._1468 and 52242_._5_._peg_._1678 and 52242_._5_._peg_._876

36. UMP:diphosphate phospho-alpha-D-ribosyltransferase, EC 2.4.2.9
   Uracil + PRPP => PPi + H+ + UMP  (cytosol)
   Genes: (52242_._5_._peg_._2009 or 52242_._5_._peg_._668) and 52242_._5_._peg_._853

Genes: 52242_._5_._peg_._1675, 52242_._5_._peg_._627, 52242_._5_._peg_._666, 52242_._5_._peg_._2084, 52242_._5_._peg_._665, 52242_._5_._peg_._670, 52242_._5_._peg_._1994, 52242_._5_._peg_._1688, 52242_._5_._peg_._849, 52242_._5_._peg_._1468, 52242_._5_._peg_._1678, 52242_._5_._peg_._876, 52242_._5_._peg_._2009, 52242_._5_._peg_._668, 52242_._5_._peg_._853, 52242_._5_._peg_._2102, 52242_._5_._peg_._669, 52242_._5_._peg_._1469, 52242_._5_._peg_._671, 52242_._5_._peg_._1470, 52242_._5_._peg_._672, 52242_._5_._peg_._981, 52242_._5_._peg_._983, 52242_._5_._peg_._701, 52242_._5_._peg_._694, 52242_._5_._peg_._1358, 52242_._5_._peg_._1359, 52242_._5_._peg_._1194, 52242_._5_._peg_._1160, 52242_._5_._peg_._1128, 52242_._5_._peg_._1069, 52242_._5_._peg_._954, 52242_._5_._peg_._1807